Pathway: Metabolic pathways - Terricaulis silvestris (part 8 of 8)
KEGG pathway tsv01100
Organism: Terricaulis silvestris (Prokaryotes > Bacteria > Alphaproteobacteria > Terricaulis)
The steps and any description are KEGG's general ones. This genome's genes are matched to them by orthology.

Further reactions:
- CDP-diacylglycerol <=> Phosphatidylglycerophosphate. CDP-diacylglycerol + sn-Glycerol 3-phosphate <=> CMP + Phosphatidylglycerophosphate (R01801, EC 2.7.8.5). Catalysed by CDP-diacylglycerol---glycerol-3-phosphate 3-phosphatidyltransferase: pgsA (DSM104635_03236).
- D-Glucose 6-phosphate <=> D-Fructose 6-phosphate (R00771, EC 5.3.1.9). Catalysed by glucose-6-phosphate isomerase: pgi.
- D-Ornithine <=> 5-Amino-2-oxopentanoic acid. D-Ornithine + H2O + Oxygen <=> 5-Amino-2-oxopentanoic acid + Ammonia + Hydrogen peroxide (R02457, EC 1.4.3.3). Catalysed by D-amino-acid oxidase: DSM104635_01202.
- D-Ornithine <=> 5-Amino-2-oxopentanoic acid. D-Ornithine + 2-Oxo acid <=> 5-Amino-2-oxopentanoic acid + D-Amino acid (R02459, EC 2.6.1.21). Catalysed by D-alanine transaminase: dat.
- Lactosylceramide <=> Glucosylceramide. Lactosylceramide + H2O <=> Glucosylceramide + D-Galactose (R03355, EC 3.2.1.23). Catalysed by beta-galactosidase: lacZ.
- Glutathione <=> Cys-Gly. Glutathione + H2O <=> Cys-Gly + L-Glutamate (R00494, EC 3.4.19.13). Catalysed by gamma-glutamyltranspeptidase / glutathione hydrolase: ggt_1 (DSM104635_00803), ggt_2 (DSM104635_01263).
- Cys-Gly <=> Glycine + L-Cysteine. Cys-Gly + H2O <=> L-Cysteine + Glycine (R00899, EC 3.4.11.1, 3.4.11.2). Catalysed by leucyl aminopeptidase: pepA (DSM104635_02306); aminopeptidase N: pepN_4 (DSM104635_02418).
- Glutathione <=> (5-L-Glutamyl)-L-amino acid. Glutathione + L-Amino acid <=> Cys-Gly + (5-L-Glutamyl)-L-amino acid (R01262, EC 2.3.2.2). Catalysed by gamma-glutamyltranspeptidase / glutathione hydrolase: ggt_1, ggt_2.
- Glutathione <=> R-S-Glutathione. RX + Glutathione <=> Halide + R-S-Glutathione (R03522, EC 2.5.1.18). Catalysed by glutathione S-transferase: nagL_2 (DSM104635_00843), yibF (DSM104635_01499), yfcG_2 (DSM104635_01641), gstB_1 (DSM104635_02355), gst (DSM104635_02363), gstB_2 (DSM104635_02759), yfcG_3 (DSM104635_03199), gstB_3 (DSM104635_03297), DSM104635_03888.
- R-S-Glutathione <=> R-S-Cysteinylglycine. R-S-Glutathione + H2O <=> R-S-Cysteinylglycine + L-Glutamate (R03916, EC 2.3.2.2). Catalysed by gamma-glutamyltranspeptidase / glutathione hydrolase: ggt_1, ggt_2.
- R-S-Cysteinylglycine <=> S-Substituted L-cysteine. R-S-Cysteinylglycine + H2O <=> S-Substituted L-cysteine + Glycine (R04951, EC 3.4.11.1, 3.4.11.2). Catalysed by leucyl aminopeptidase: pepA; aminopeptidase N: pepN_4.
- Glutathione disulfide <=> Glutathione. 2 Glutathione + NADP+ <=> Glutathione disulfide + NADPH + H+ (R00115, EC 1.8.1.7). Catalysed by glutathione reductase (NADPH): garB (DSM104635_02547).
- Glutathione disulfide <=> Glutathione. Hydrogen peroxide + 2 Glutathione <=> Glutathione disulfide + 2 H2O (R00274, EC 1.11.1.9). Catalysed by glutathione peroxidase: bsaA_1 (DSM104635_01109), bsaA_2 (DSM104635_02338), bsaA_3 (DSM104635_03595).
- Glutathione disulfide <=> Glutathione. 2 Glutathione + ROOH <=> Glutathione disulfide + H2O + ROH (R12578, EC 1.11.1.27). Catalysed by glutaredoxin/glutathione-dependent peroxiredoxin: garA (DSM104635_01353).
- Nitroalkane <=> Nitrite. Ethylnitronate + Oxygen + Reduced FMN <=> Acetaldehyde + Nitrite + FMN + H2O (R00025, EC 1.13.12.16). Catalysed by nitronate monooxygenase: DSM104635_02391.
- Peptide <=> L-Proline. Peptide + H2O <=> L-Proline + Peptide (R00135, EC 3.4.11.5). Catalysed by proline iminopeptidase: pip_1 (DSM104635_00812), pip_2 (DSM104635_02718).
- 4-Hydroxy-2-oxoglutarate <=> Glyoxylate. 4-Hydroxy-2-oxoglutarate <=> Pyruvate + Glyoxylate (R00470, EC 4.1.3.42). Catalysed by 2-dehydro-3-deoxyphosphogluconate aldolase / (4S)-4-hydroxy-2-oxoglutarate aldolase: eda.
- L-Asparagine <=> L-Aspartate. L-Asparagine + H2O <=> L-Aspartate + Ammonia (R00485, EC 3.5.1.1). Catalysed by L-asparaginase / beta-aspartyl-peptidase: iaaA_1 (DSM104635_00303), iaaA_2 (DSM104635_03568).
- L-Asparagine <=> L-Aspartate. ATP + L-Aspartate + L-Glutamine + H2O <=> AMP + Diphosphate + L-Asparagine + L-Glutamate (R00578, EC 6.3.5.4). Catalysed by asparagine synthase (glutamine-hydrolysing): asnO (DSM104635_00195), asnB (DSM104635_00215).
- ITP <=> IMP. ITP + H2O <=> IMP + Diphosphate (R00720, EC 3.6.1.66). Catalysed by XTP/dITP diphosphohydrolase: DSM104635_03849; nucleoside triphosphate diphosphatase: mazG.
- ITP <=> IDP. ATP + IDP <=> ADP + ITP (R00722, EC 2.7.4.6). Catalysed by nucleoside-diphosphate kinase: ndk.
- Ethanol <=> Acetaldehyde. Ethanol + NADP+ <=> Acetaldehyde + NADPH + H+ (R00746, EC 1.1.1.2). Catalysed by alcohol dehydrogenase (NADP+): adhC2 (DSM104635_03178).
- Ethanol <=> Acetaldehyde. Ethanol + NAD+ <=> Acetaldehyde + NADH + H+ (R00754, EC 1.1.1.1). Catalysed by S-(hydroxymethyl)glutathione dehydrogenase / alcohol dehydrogenase: flhA_2, flhA_3; alcohol dehydrogenase, propanol-preferring: DSM104635_01453.
- Acyl-[acyl-carrier protein] <=> trans-2,3-Dehydroacyl-[acyl-carrier protein]. Acyl-[acyl-carrier protein] + NADP+ <=> trans-2,3-Dehydroacyl-[acyl-carrier protein] + NADPH + H+ (R01404, EC 1.3.1.10). Catalysed by enoyl-[acyl-carrier protein] reductase I: fabI.
- 1,4-beta-D-Xylan <=> D-Xylose. D-Xylose + 1,4-beta-D-Xylan <=> 1,4-beta-D-Xylan + H2O (R01433, EC 3.2.1.37). Catalysed by xylan 1,4-beta-xylosidase: xynB (DSM104635_00392).
- D-Xylonolactone <=> D-Xylonate. D-Xylonolactone + H2O <=> D-Xylonate (R02427, EC 3.1.1.110). Catalysed by xylono-1,5-lactonase: araB_1 (DSM104635_01758), araB_2 (DSM104635_03103).
- Cob(I)alamin <=> Cobamide coenzyme. ATP + Cob(I)alamin <=> Triphosphate + Cobamide coenzyme (R01492, EC 2.5.1.17). Catalysed by cob(I)alamin adenosyltransferase: DSM104635_01194.
- Deoxycytidine <=> dCMP. dCMP + H2O <=> Deoxycytidine + Orthophosphate (R01664, EC 3.1.3.5, 3.1.3.89). Catalysed by 5'/3'-nucleotidase: surE; 5'-nucleotidase: DSM104635_02598.
- Pyridoxal <=> Pyridoxine. Pyridoxine + NADP+ <=> Pyridoxal + NADPH + H+ (R01708, EC 1.1.1.65). Catalysed by pyridoxine 4-dehydrogenase: ydbC_1 (DSM104635_00533), ydbC_2 (DSM104635_02500).
- Pyridoxal <=> Pyridoxamine. Pyridoxamine + H2O + Oxygen <=> Pyridoxal + Ammonia + Hydrogen peroxide (R01710, EC 1.4.3.5). Catalysed by pyridoxamine 5'-phosphate oxidase: pdxH.
- Pyridoxal <=> Pyridoxine. Pyridoxine + Oxygen <=> Pyridoxal + Hydrogen peroxide (R01711, EC 1.4.3.5). Catalysed by pyridoxamine 5'-phosphate oxidase: pdxH.
- (R)-S-Lactoylglutathione <=> (R)-Lactate. (R)-S-Lactoylglutathione + H2O <=> Glutathione + (R)-Lactate (R01736, EC 3.1.2.6). Catalysed by hydroxyacylglutathione hydrolase: gloB (DSM104635_02922).
- O-Acetyl-L-homoserine <=> L-Homoserine. Acetyl-CoA + L-Homoserine <=> CoA + O-Acetyl-L-homoserine (R01776, EC 2.3.1.31). Catalysed by homoserine O-acetyltransferase/O-succinyltransferase: metX_1, metX_2.
- O-Acetyl-L-homoserine <=> L-Homocysteine. O-Acetyl-L-homoserine + Thiosulfate + Thioredoxin + H+ <=> L-Homocysteine + Sulfite + Thioredoxin disulfide + Acetate (R02026). Catalysed by cystathionine gamma-synthase: metB.
- Imidazole-4-acetaldehyde <=> Imidazole-4-acetate. Imidazole-4-acetaldehyde + NAD+ + H2O <=> Imidazole-4-acetate + NADH + H+ (R04065, EC 1.2.1.3). Catalysed by aldehyde dehydrogenase (NAD+): geoB, ald_2.
- N-Methylhistamine <=> Methylimidazole acetaldehyde. N-Methylhistamine + H2O + Oxygen <=> Methylimidazole acetaldehyde + Ammonia + Hydrogen peroxide (R04674, EC 1.4.3.4). Catalysed by monoamine oxidase: pao.
- Nicotinamide-beta-riboside <=> Nicotinamide D-ribonucleotide. Nicotinamide D-ribonucleotide + H2O <=> Nicotinamide-beta-riboside + Orthophosphate (R02323, EC 3.1.3.5). Catalysed by 5'/3'-nucleotidase: surE.
- Nicotinamide D-ribonucleotide <=> NAD+. NAD+ + H2O <=> AMP + Nicotinamide D-ribonucleotide (R00103, EC 3.6.1.22, 3.6.1.9). Catalysed by NAD+ diphosphatase: nudC; nucleoside triphosphate diphosphatase: mazG.
- Nicotinamide D-ribonucleotide <=> NAD+. ATP + Nicotinamide D-ribonucleotide <=> Diphosphate + NAD+ (R00137, EC 2.7.7.18). Catalysed by nicotinate-nucleotide adenylyltransferase: nadD.
- Nicotinamide D-ribonucleotide <=> Nicotinate D-ribonucleotide. Nicotinamide D-ribonucleotide + H2O <=> Nicotinate D-ribonucleotide + Ammonia (R02322, EC 3.5.1.42). Catalysed by nicotinamide-nucleotide amidase: pncC_2 (DSM104635_01995).
- L-Rhamnose <=> L-Rhamnulose (R02437, EC 5.3.1.14). Catalysed by L-rhamnose isomerase / sugar isomerase: DSM104635_01751.
- 2-Dehydro-3-deoxy-L-rhamnonate <=> 2,4-Diketo-3-deoxy-L-fuconate. 2-Dehydro-3-deoxy-L-rhamnonate + NAD+ <=> 2,4-Diketo-3-deoxy-L-fuconate + NADH + H+ (R11339, EC 1.1.1.401). Catalysed by 2-dehydro-3-deoxy-L-rhamnonate dehydrogenase (NAD+): fabG_4 (DSM104635_01778).
- Deoxyuridine <=> dUMP. dUMP + H2O <=> Deoxyuridine + Orthophosphate (R02102, EC 3.1.3.5, 3.1.3.89). Catalysed by 5'/3'-nucleotidase: surE; 5'-nucleotidase: DSM104635_02598.
- (R)-S-Lactoylglutathione <=> Methylglyoxal. (R)-S-Lactoylglutathione <=> Glutathione + Methylglyoxal (R02530, EC 4.4.1.5). Catalysed by lactoylglutathione lyase: gloA (DSM104635_01126).
- beta-D-Fructose 6-phosphate <=> alpha-D-Glucose 6-phosphate. alpha-D-Glucose 6-phosphate <=> beta-D-Fructose 6-phosphate (R02740, EC 5.3.1.9). Catalysed by glucose-6-phosphate isomerase: pgi.
- 3-Oxoacyl-[acyl-carrier protein] <=> (3R)-3-Hydroxyacyl-[acyl-carrier protein]. (3R)-3-Hydroxyacyl-[acyl-carrier protein] + NADP+ <=> 3-Oxoacyl-[acyl-carrier protein] + NADPH + H+ (R02767, EC 1.1.1.100). Catalysed by 3-oxoacyl-[acyl-carrier protein] reductase: fabG_5, fabG_7.
- (3R)-3-Hydroxyacyl-[acyl-carrier protein] <=> trans-2,3-Dehydroacyl-[acyl-carrier protein]. (3R)-3-Hydroxyacyl-[acyl-carrier protein] <=> trans-2,3-Dehydroacyl-[acyl-carrier protein] + H2O (R10208, EC 4.2.1.59). Catalysed by 3-hydroxyacyl-[acyl-carrier protein] dehydratase / trans-2-decenoyl-[acyl-carrier protein] isomerase: fabA; 3-hydroxyacyl-[acyl-carrier-protein] dehydratase: fabZ.
- UDP-N-acetylmuramoyl-L-alanine <=> UDP-N-acetylmuramoyl-L-alanyl-D-glutamate. ATP + UDP-N-acetylmuramoyl-L-alanine + D-Glutamate <=> ADP + Orthophosphate + UDP-N-acetylmuramoyl-L-alanyl-D-glutamate (R02783, EC 6.3.2.9). Catalysed by UDP-N-acetylmuramoylalanine--D-glutamate ligase: murD (DSM104635_02829).
- UDP-N-acetylmuramoyl-L-alanyl-gamma-D-glutamyl-L-lysine <=> UDPMurNAc(oyl-L-Ala-D-gamma-Glu-L-Lys-D-Ala-D-Ala). ATP + UDP-N-acetylmuramoyl-L-alanyl-gamma-D-glutamyl-L-lysine + D-Alanyl-D-alanine <=> ADP + Orthophosphate + UDPMurNAc(oyl-L-Ala-D-gamma-Glu-L-Lys-D-Ala-D-Ala) (R04573, EC 6.3.2.10). Catalysed by UDP-N-acetylmuramoyl-tripeptide--D-alanyl-D-alanine ligase: murF.
- UDPMurNAc(oyl-L-Ala-D-gamma-Glu-L-Lys-D-Ala-D-Ala) <=> MurAc(oyl-L-Ala-D-gamma-Glu-L-Lys-D-Ala-D-Ala)-diphospho-undecaprenol. UDPMurNAc(oyl-L-Ala-D-gamma-Glu-L-Lys-D-Ala-D-Ala) + di-trans,poly-cis-Undecaprenyl phosphate <=> UMP + MurAc(oyl-L-Ala-D-gamma-Glu-L-Lys-D-Ala-D-Ala)-diphospho-undecaprenol (R05629, EC 2.7.8.13). Catalysed by phospho-N-acetylmuramoyl-pentapeptide-transferase: mraY.
- MurAc(oyl-L-Ala-D-gamma-Glu-L-Lys-D-Ala-D-Ala)-diphospho-undecaprenol <=> Undecaprenyl-diphospho-N-acetylmuramoyl-(N-acetylglucosamine)-L-alanyl-gamma-D-glutamyl-L-lysyl-D-alanyl-D-alanine. MurAc(oyl-L-Ala-D-gamma-Glu-L-Lys-D-Ala-D-Ala)-diphospho-undecaprenol + UDP-N-acetyl-alpha-D-glucosamine <=> Undecaprenyl-diphospho-N-acetylmuramoyl-(N-acetylglucosamine)-L-alanyl-gamma-D-glutamyl-L-lysyl-D-alanyl-D-alanine + UDP (R05662, EC 2.4.1.227). Catalysed by UDP-N-acetylglucosamine--N-acetylmuramyl-(pentapeptide) pyrophosphoryl-undecaprenol N-acetylglucosamine transferase: murG.
- XTP <=> Xanthosine 5'-phosphate. XTP + H2O <=> Xanthosine 5'-phosphate + Diphosphate (R02720, EC 3.6.1.66). Catalysed by XTP/dITP diphosphohydrolase: DSM104635_03849.
- 5-Hydroxyindoleacetaldehyde <=> Serotonin. Serotonin + H2O + Oxygen <=> 5-Hydroxyindoleacetaldehyde + Ammonia + Hydrogen peroxide (R02908, EC 1.4.3.4). Catalysed by monoamine oxidase: pao.
- Pantetheine <=> Pantetheine 4'-phosphate. ATP + Pantetheine <=> ADP + Pantetheine 4'-phosphate (R02971, EC 2.7.1.33). Catalysed by type III pantothenate kinase: coaX.
- Leukotriene B4 <=> Leukotriene A4. Leukotriene A4 + H2O <=> Leukotriene B4 (R03057, EC 3.3.2.6). Catalysed by leukotriene-A4 hydrolase: pepN_2 (DSM104635_01301).
- UDP-N-acetylmuramoyl-L-alanine <=> UDP-N-acetylmuramate. ATP + UDP-N-acetylmuramate + L-Alanine <=> ADP + Orthophosphate + UDP-N-acetylmuramoyl-L-alanine (R03193, EC 6.3.2.8). Catalysed by UDP-N-acetylmuramate--alanine ligase: murC_1 (DSM104635_01984), murC_2 (DSM104635_02823).
- O-Acetyl-L-homoserine <=> L-Cystathionine. O-Acetyl-L-homoserine + L-Cysteine <=> L-Cystathionine + Acetate (R03217, EC 2.5.1.48). Catalysed by cystathionine gamma-synthase: metB.
- 4-Trimethylammoniobutanal <=> 4-Trimethylammoniobutanoate. 4-Trimethylammoniobutanal + NAD+ + H2O <=> 4-Trimethylammoniobutanoate + NADH + H+ (R03283, EC 1.2.1.3). Catalysed by aldehyde dehydrogenase (NAD+): geoB, ald_2.
- 3-Carboxy-cis,cis-muconate <=> 3,4-Dihydroxybenzoate. 3,4-Dihydroxybenzoate + Oxygen <=> 3-Carboxy-cis,cis-muconate (R01631, EC 1.13.11.3). Catalysed by protocatechuate 3,4-dioxygenase, beta subunit: pcaH (DSM104635_00766).
- 2-Carboxy-2,5-dihydro-5-oxofuran-2-acetate <=> 2-Oxo-2,3-dihydrofuran-5-acetate. 2-Carboxy-2,5-dihydro-5-oxofuran-2-acetate <=> 2-Oxo-2,3-dihydrofuran-5-acetate + CO2 (R03470, EC 4.1.1.44). Catalysed by 4-carboxymuconolactone decarboxylase: DSM104635_03213.
- 3'-AMP <=> Adenosine. 3'-AMP + H2O <=> Adenosine + Orthophosphate (R01562, EC 3.1.3.6). Catalysed by 5'/3'-nucleotidase: surE.
- 3'-UMP <=> Uridine. 3'-UMP + H2O <=> Uridine + Orthophosphate (R01877, EC 3.1.3.6). Catalysed by 5'/3'-nucleotidase: surE.
- Carbamate <=> Carbamoyl phosphate. ATP + Carbamate <=> ADP + Carbamoyl phosphate (R01395, EC 6.3.5.5). Catalysed by carbamoyl-phosphate synthase large subunit: carB; carbamoyl-phosphate synthase small subunit: carA.
- L-Selenocysteine <=> L-Alanine + Hydrogen selenide. L-Selenocysteine + Reduced acceptor <=> Hydrogen selenide + L-Alanine + Acceptor (R03599, EC 4.4.1.16). Catalysed by cysteine desulfurase / selenocysteine lyase: sufS (DSM104635_01933).
- Aminoacetone <=> Methylglyoxal. Aminoacetone + H2O + Oxygen <=> Methylglyoxal + Ammonia + Hydrogen peroxide (R02529, EC 1.4.3.4). Catalysed by monoamine oxidase: pao.
- Phylloquinone <=> Phylloquinol. Phylloquinone + NADH + H+ <=> Phylloquinol + NAD+ (R03816, EC 1.6.5.2). Catalysed by NAD(P)H dehydrogenase (quinone): qorB_2.
- Glutaminyl-tRNA <=> L-Glutamyl-tRNA(Gln). Glutaminyl-tRNA + L-Glutamate + Orthophosphate + ADP <=> L-Glutamyl-tRNA(Gln) + L-Glutamine + ATP + H2O (R03905, EC 6.3.5.7). Catalysed by aspartyl-tRNA(Asn)/glutamyl-tRNA(Gln) amidotransferase subunit A: gatA_1 (DSM104635_01575); aspartyl-tRNA(Asn)/glutamyl-tRNA(Gln) amidotransferase subunit B: gatB (DSM104635_01595); aspartyl-tRNA(Asn)/glutamyl-tRNA(Gln) amidotransferase subunit C: gatC (DSM104635_01572).
- 3'-CMP <=> Cytidine. 3'-CMP + H2O <=> Cytidine + Orthophosphate (R02370, EC 3.1.3.6). Catalysed by 5'/3'-nucleotidase: surE.
- 3-Hydroxyisovaleryl-CoA <=> 3-Methylcrotonyl-CoA. 3-Hydroxyisovaleryl-CoA <=> 3-Methylcrotonyl-CoA + H2O (R04137, EC 4.2.1.17). Catalysed by 3-hydroxyacyl-CoA dehydrogenase / enoyl-CoA hydratase / 3-hydroxybutyryl-CoA epimerase: fadJ_1.
- alpha-D-Galactosyl-(1->4)-beta-D-galactosyl-(1->4)-beta-D-glucosyl-(1<->1)-ceramide <=> Lactosylceramide. alpha-D-Galactosyl-(1->4)-beta-D-galactosyl-(1->4)-beta-D-glucosyl-(1<->1)-ceramide + H2O <=> D-Galactose + Lactosylceramide (R03618, EC 3.2.1.22). Catalysed by alpha-galactosidase: rafA.
- (2S,3S)-3-Hydroxy-2-methylbutanoyl-CoA <=> 2-Methylacetoacetyl-CoA. (2S,3S)-3-Hydroxy-2-methylbutanoyl-CoA + NAD+ <=> 2-Methylacetoacetyl-CoA + NADH + H+ (R04203, EC 1.1.1.35). Catalysed by 3-hydroxyacyl-CoA dehydrogenase / enoyl-CoA hydratase / 3-hydroxybutyryl-CoA epimerase: fadJ_1.
- (2S,3S)-3-Hydroxy-2-methylbutanoyl-CoA <=> 2-Methylbut-2-enoyl-CoA. (2S,3S)-3-Hydroxy-2-methylbutanoyl-CoA <=> 2-Methylbut-2-enoyl-CoA + H2O (R04204, EC 4.2.1.17). Catalysed by 3-hydroxyacyl-CoA dehydrogenase / enoyl-CoA hydratase / 3-hydroxybutyryl-CoA epimerase: fadJ_1.
- 2-Methylbut-2-enoyl-CoA <=> (S)-2-Methylbutanoyl-CoA. (S)-2-Methylbutanoyl-CoA + Acceptor <=> 2-Methylbut-2-enoyl-CoA + Reduced acceptor (R03172, EC 1.3.8.1, 1.3.8.7). Catalysed by butyryl-CoA dehydrogenase: mmgC_1; acyl-CoA dehydrogenase: DSM104635_00475, bbsG_1, acdA_6, DSM104635_01813, bbsG_2, acd_2.
- Phenylpropanoate <=> cis-3-(Carboxy-ethyl)-3,5-cyclo-hexadiene-1,2-diol. Phenylpropanoate + Oxygen + NADH + H+ <=> cis-3-(Carboxy-ethyl)-3,5-cyclo-hexadiene-1,2-diol + NAD+ (R06782, EC 1.14.12.19). Catalysed by 3-phenylpropionate/trans-cinnamate dioxygenase ferredoxin reductase component: thcD.
- 5-Hydroxyindoleacetaldehyde <=> 5-Hydroxyindoleacetate. 5-Hydroxyindoleacetaldehyde + NAD+ + H2O <=> 5-Hydroxyindoleacetate + H+ + NADH (R04903, EC 1.2.1.3). Catalysed by aldehyde dehydrogenase (NAD+): geoB, ald_2.
- 5-Hydroxykynurenamine <=> 4,6-Dihydroxyquinoline. 5-Hydroxykynurenamine + H2O + Oxygen <=> 4,6-Dihydroxyquinoline + Ammonia + Hydrogen peroxide + H2O (R04908, EC 1.4.3.4). Catalysed by monoamine oxidase: pao.
- 5-Hydroxykynurenamine <=> 5-Hydroxykynurenine. 5-Hydroxykynurenamine + CO2 <=> 5-Hydroxykynurenine (R04909, EC 4.1.1.28). Catalysed by aromatic-L-amino-acid/L-tryptophan decarboxylase: ddc_1.
- Se-Methyl-L-selenocysteine <=> Methaneselenol. Se-Methyl-L-selenocysteine + H2O <=> Pyruvate + Ammonia + Methaneselenol (R09366, EC 4.4.1.1). Catalysed by cystathionine gamma-lyase: metC.
- L-Selenocysteine <=> L-Selenocystathionine. O-Phosphorylhomoserine + L-Selenocysteine <=> L-Selenocystathionine + Orthophosphate (R04944, EC 2.5.1.48). Catalysed by cystathionine gamma-synthase: metB.
- Selenohomocysteine <=> L-Selenomethionine. Selenohomocysteine + 5-Methyltetrahydropteroyltri-L-glutamate <=> L-Selenomethionine + Tetrahydropteroyltri-L-glutamate (R09365, EC 2.1.1.13). Catalysed by 5-methyltetrahydrofolate--homocysteine methyltransferase: metH_1, metH_2.
- L-Selenomethionine <=> Methaneselenol. L-Selenomethionine + H2O <=> Methaneselenol + Ammonia + 2-Oxobutanoate (R04770, EC 4.4.1.1). Catalysed by cystathionine gamma-lyase: metC.
- L-Selenomethionine <=> Selenomethionyl-tRNA(Met). ATP + L-Selenomethionine + tRNA(Met) <=> AMP + Diphosphate + Selenomethionyl-tRNA(Met) (R04773, EC 6.1.1.10). Catalysed by methionyl-tRNA synthetase: metG (DSM104635_01832).
- L-Selenocysteine <=> L-Selenocystathionine. O-Succinyl-L-homoserine + L-Selenocysteine <=> L-Selenocystathionine + Succinate (R04946, EC 2.5.1.48). Catalysed by cystathionine gamma-synthase: metB.
- Guanosine 3'-phosphate <=> Guanosine. Guanosine 3'-phosphate + H2O <=> Guanosine + Orthophosphate (R02148, EC 3.1.3.6). Catalysed by 5'/3'-nucleotidase: surE.
- trans-3-Chloroacrylic acid <=> trans-3-Chloroallyl aldehyde. trans-3-Chloroallyl aldehyde + H2O <=> trans-3-Chloroacrylic acid + 2 H+ (R05237, EC 1.2.1.3). Catalysed by aldehyde dehydrogenase (NAD+): geoB, ald_2.
- trans-3-Chloroallyl aldehyde <=> trans-3-Chloro-2-propene-1-ol. trans-3-Chloro-2-propene-1-ol + NAD+ <=> trans-3-Chloroallyl aldehyde + NADH + H+ (R05233, EC 1.1.1.1). Catalysed by S-(hydroxymethyl)glutathione dehydrogenase / alcohol dehydrogenase: flhA_2, flhA_3; alcohol dehydrogenase, propanol-preferring: DSM104635_01453.
- trans-3-Chloro-2-propene-1-ol <=> trans-1,3-Dichloropropene. trans-1,3-Dichloropropene + H2O <=> trans-3-Chloro-2-propene-1-ol + Hydrochloric acid (R05367, EC 3.8.1.5). Catalysed by haloalkane dehalogenase: dhmA (DSM104635_01627).
- cis-3-Chloroacrylic acid <=> cis-3-Chloroallyl aldehyde. cis-3-Chloroallyl aldehyde + H2O <=> cis-3-Chloroacrylic acid + 2 H+ (R05238, EC 1.2.1.3). Catalysed by aldehyde dehydrogenase (NAD+): geoB, ald_2.
- cis-3-Chloroallyl aldehyde <=> cis-3-Chloro-2-propene-1-ol. cis-3-Chloro-2-propene-1-ol + NAD+ <=> cis-3-Chloroallyl aldehyde + NADH + H+ (R05234, EC 1.1.1.1). Catalysed by S-(hydroxymethyl)glutathione dehydrogenase / alcohol dehydrogenase: flhA_2, flhA_3; alcohol dehydrogenase, propanol-preferring: DSM104635_01453.
- cis-3-Chloro-2-propene-1-ol <=> cis-1,3-Dichloropropene. cis-1,3-Dichloropropene + H2O <=> cis-3-Chloro-2-propene-1-ol + Hydrochloric acid (R05368, EC 3.8.1.5). Catalysed by haloalkane dehalogenase: dhmA.
- Chloroacetic acid <=> Chloroacetaldehyde. Chloroacetaldehyde + NAD+ + H2O <=> Chloroacetic acid + NADH + H+ (R05286, EC 1.2.1.3). Catalysed by aldehyde dehydrogenase (NAD+): geoB, ald_2.
- 2-Chloroethanol <=> 1,2-Dichloroethane. 1,2-Dichloroethane + H2O <=> 2-Chloroethanol + Hydrochloric acid (R05284, EC 3.8.1.5). Catalysed by haloalkane dehalogenase: dhmA.
- Adipyl-CoA <=> 5-Carboxy-2-pentenoyl-CoA. Adipyl-CoA + FAD <=> 5-Carboxy-2-pentenoyl-CoA + FADH2 (R06943, EC 1.3.99.-). Catalysed by acyl-CoA dehydrogenase: mmgC_4 (DSM104635_01504).
- cis-2-Chloro-4-carboxymethylenebut-2-en-1,4-olide <=> 2-Chloromaleylacetate. cis-2-Chloro-4-carboxymethylenebut-2-en-1,4-olide + H2O <=> 2-Chloromaleylacetate (R05511, EC 3.1.1.45). Catalysed by carboxymethylenebutenolidase: clcD_1, clcD_2, clcD_3.
- L-Allothreonine <=> Glycine. L-Allothreonine <=> Glycine + Acetaldehyde (R06171, EC 4.1.2.48). Catalysed by threonine aldolase: ltaE.
- 4-Fluoromuconolactone <=> 2-Maleylacetate. 4-Fluoromuconolactone + H2O <=> 2-Maleylacetate + Hydrofluoric acid (R08121, EC 3.1.1.45). Catalysed by carboxymethylenebutenolidase: clcD_1, clcD_2, clcD_3.
- 1D-chiro-Inositol <=> 1-Keto-D-chiro-inositol. 1D-chiro-Inositol + NAD+ <=> 1-Keto-D-chiro-inositol + NADH + H+ (R09951, EC 1.1.1.369). Catalysed by myo-inositol 2-dehydrogenase / D-chiro-inositol 1-dehydrogenase: idhA_1, idhA_2.
- Linamarin <=> Acetone cyanohydrin. Linamarin + H2O <=> Acetone cyanohydrin + beta-D-Glucose (R10040, EC 3.2.1.21). Catalysed by beta-glucosidase: bglA_1, bglA_2.
- (S)-2-Aminobutanoate <=> 2-Oxobutanoate. (S)-2-Aminobutanoate + 2-Oxoglutarate <=> 2-Oxobutanoate + L-Glutamate (R10991, EC 2.6.1.42). Catalysed by branched-chain amino acid aminotransferase: ilvE_1, ilvE_2.
- (S)-2-Aminobutanoate <=> gamma-L-Glutamyl-L-2-aminobutyrate. ATP + L-Glutamate + (S)-2-Aminobutanoate <=> ADP + Orthophosphate + gamma-L-Glutamyl-L-2-aminobutyrate (R10993, EC 6.3.2.2). Catalysed by glutamate---cysteine ligase: gshA.
- gamma-L-Glutamyl-L-2-aminobutyrate <=> Ophthalmate. ATP + gamma-L-Glutamyl-L-2-aminobutyrate + Glycine <=> ADP + Orthophosphate + Ophthalmate (R10994, EC 6.3.2.3). Catalysed by glutathione synthase: gshB.
- H. pylori KDO2-lipid IVA <=> Stearoyl-KDO2-lipid IVA. Octadecanoyl-[acyl-carrier protein] + H. pylori KDO2-lipid IVA <=> Stearoyl-KDO2-lipid IVA + Acyl-carrier protein (R12193, EC 2.3.1.-). Catalysed by Kdo2-lipid IVA lauroyltransferase/acyltransferase: htrB.
- Acyl-[acyl-carrier protein] <=> Acyl phosphate. Acyl-[acyl-carrier protein] + Orthophosphate <=> Acyl phosphate + Acyl-carrier protein (R12240, EC 2.3.1.274). Catalysed by phosphate acyltransferase: plsX (DSM104635_02129).
- Daidzin <=> Daidzein. Daidzin + H2O <=> Daidzein + beta-D-Glucose (R13051, EC 3.2.1.21). Catalysed by beta-glucosidase: bglA_1, bglA_2.
- Acyl-[acyl-carrier protein] + Malonyl-[acyl-carrier protein] <=> 3-Oxoacyl-[acyl-carrier protein] + CO2 + Acyl-carrier protein (R02768, EC 2.3.1.179, 2.3.1.41). Catalysed by 3-oxoacyl-[acyl-carrier-protein] synthase I: fabB; 3-oxoacyl-[acyl-carrier-protein] synthase II: fabF.
- 1,3,4,6-Tetrachloro-1,4-cyclohexadiene + H2O <=> 2,4,5-Trichloro-2,5-cyclohexadiene-1-ol + Hydrochloric acid (R05369, EC 3.8.1.5). Catalysed by haloalkane dehalogenase: dhmA.
- 2,4,5-Trichloro-2,5-cyclohexadiene-1-ol + H2O <=> 2,5-Dichloro-2,5-cyclohexadiene-1,4-diol + Hydrochloric acid (R05370, EC 3.8.1.5). Catalysed by haloalkane dehalogenase: dhmA.

Other genes on the map:
- petA (DSM104635_00715): Ubiquinol-cytochrome c reductase iron-sulfur subunit [K00411; EC 7.1.1.8]
- fbcH_1 (DSM104635_00716): Cytochrome b/c1 [K00412]
- fbcH_2 (DSM104635_00717): Cytochrome b/c1 [K00413]
- atpB (DSM104635_02636): F-ATPase subunit 6 [K02108]
- atpF2 (DSM104635_02638): F-type ATPase subunit b 2 [K02109]
- atpF (DSM104635_02639): F-type ATPase subunit b [K02109]
- atpE (DSM104635_02637): Lipid-binding protein [K02110]
- atpA (DSM104635_03766): ATP synthase subunit alpha [K02111; EC 7.1.2.2, 7.2.2.1]
- atpD (DSM104635_03762): ATP synthase subunit beta [K02112; EC 7.1.2.2, 7.2.2.1]
- atpH (DSM104635_03767): F-type ATPase subunit delta [K02113]
- atpC (DSM104635_03759): F-ATPase epsilon subunit [K02114]
- atpG (DSM104635_03765): F-ATPase gamma subunit [K02115]
- ctaG (DSM104635_01346): Cytochrome c oxidase assembly protein CtaG [K02258]
- ctaD (DSM104635_01343): Cytochrome c oxidase subunit 1 [K02274; EC 7.1.1.9]
- ctaC (DSM104635_01342): Cytochrome c oxidase subunit 2 precursor [K02275; EC 7.1.1.9]
- ctaE (DSM104635_01347): Cytochrome c oxidase subunit 3 [K02276; EC 7.1.1.9]
- ftsI (DSM104635_02833): Peptidoglycan synthase FtsI [K03587; EC 3.4.16.4]
- pbpG_1 (DSM104635_00753): Penicillin-binding protein 2D [K03814; EC 2.4.99.28]
- pbpF (DSM104635_03928): Penicillin-binding protein F [K03814; EC 2.4.99.28]
- yjlD (DSM104635_02945): NADH dehydrogenase-like protein YjlD [K03885; EC 1.6.5.9]
- pbpD_2 (DSM104635_02235): Penicillin-binding protein 4 precursor [K05366; EC 2.4.99.28, 3.4.16.4]
- mrcA (DSM104635_02261): Penicillin-binding protein 1A [K05366; EC 2.4.99.28, 3.4.16.4]
- pbpG_2 (DSM104635_02440): Penicillin-binding protein 2D [K05366; EC 2.4.99.28, 3.4.16.4]
- pbpD_1 (DSM104635_00817): Penicillin-binding protein 4 precursor [K05367; EC 2.4.99.28]
- spoVD (DSM104635_02720): Sporulation-specific penicillin-binding protein [K05515; EC 3.4.16.4]
- dacD (DSM104635_01434): D-alanyl-D-alanine carboxypeptidase DacD precursor [K07258; EC 3.4.16.4]
- dacA (DSM104635_01974): D-alanyl-D-alanine carboxypeptidase DacA precursor [K07258; EC 3.4.16.4]
- cycA (DSM104635_01824): Cytochrome c2 precursor [K08738]
- cycM (DSM104635_02878): Cytochrome c552 [K08738]
- mdlB_2 (DSM104635_01763): (S)-mandelate dehydrogenase [K29125; EC 1.1.5.15]

Modules complete in this genome:
- Valine/isoleucine biosynthesis, pyruvate => valine / 2-oxobutanoate => isoleucine (M00019)
- Serine biosynthesis, glycerate-3P => serine (M00020)
- Cysteine biosynthesis, serine => cysteine (M00021)
- Tryptophan biosynthesis, chorismate => tryptophan (M00023)
- Phenylalanine biosynthesis, chorismate => phenylpyruvate => phenylalanine (M00024)
- Tetrahydrofolate biosynthesis, GTP => THF (M00126)
- Ornithine biosynthesis, glutamate => ornithine (M00028)
- Methionine degradation (M00035)
- De novo purine biosynthesis, PRPP + glutamine => IMP (M00048)
- Adenine ribonucleotide biosynthesis, IMP => ADP,ATP (M00049)
- Guanine ribonucleotide biosynthesis, IMP => GDP,GTP (M00050)
- Pyrimidine ribonucleotide biosynthesis, UMP => UDP/UTP,CDP/CTP (M00052)
- Deoxyribonucleotide biosynthesis, ADP/GDP/CDP/UDP => dATP/dGTP/dCTP/dUTP (M00053)
- Leucine degradation, leucine => acetoacetate + acetyl-CoA (M00036)
- Tyrosine biosynthesis, chorismate => arogenate => tyrosine (M00040)
- Cysteine biosynthesis, homocysteine + serine => cysteine (M00338)
- Histidine degradation, histidine => N-formiminoglutamate => glutamate (M00045)
- NADH:quinone oxidoreductase, prokaryotes (M00144)
- Succinate dehydrogenase, prokaryotes (M00149)
- Citrate cycle, first carbon oxidation, oxaloacetate => 2-oxoglutarate (M00010)
- Citrate cycle, second carbon oxidation, 2-oxoglutarate => oxaloacetate (M00011)
- Glycolysis, core module involving three-carbon compounds (M00002)
- Gluconeogenesis, oxaloacetate => fructose-6P (M00003)
- PRPP biosynthesis, ribose-5P => PRPP (M00005)
- NAD biosynthesis, aspartate => quinolinate => NAD (M00115)
- Glutathione biosynthesis, glutamate => glutathione (M00118)
- Pentose phosphate pathway, non-oxidative phase, fructose-6P => ribose-5P (M00007)
- Entner-Doudoroff pathway, glucose-6P => glyceraldehyde-3P + pyruvate (M00008)
- Citrate cycle (TCA cycle, Krebs cycle) (M00009)
- Proline biosynthesis, glutamate => proline (M00015)
- Lysine biosynthesis, succinyl-DAP pathway, aspartate => lysine (M00016)
- Threonine biosynthesis, aspartate => homoserine => threonine (M00018)
- Coenzyme A biosynthesis, pantothenate => CoA (M00120)
- Propanoyl-CoA metabolism, propanoyl-CoA => succinyl-CoA (M00741)
- Cytochrome bc1 complex respiratory unit (M00151)
- Cytochrome c oxidase, prokaryotes (M00155)
- Glycine cleavage system (M00621)
- Isoleucine biosynthesis, threonine => 2-oxobutanoate => isoleucine (M00570)
- F-type ATPase, prokaryotes and chloroplasts (M00157)
- Leucine biosynthesis, 2-oxoisovalerate => 2-oxoisocaproate (M00432)
- Fatty acid biosynthesis, initiation (M00082)
- Fatty acid biosynthesis, elongation (M00083)
- CAM (Crassulacean acid metabolism), dark (M00168)
- Pyruvate oxidation, pyruvate => acetyl-CoA (M00307)
- beta-Oxidation (M00087)
- CAM (Crassulacean acid metabolism), light (M00169)
- Arginine biosynthesis, ornithine => arginine (M00844)
- dTDP-L-Rha biosynthesis, Glc-1P => dTDP-L-Rha (M00793)
- Lipoic acid biosynthesis, plants and bacteria, octanoyl-ACP => dihydrolipoyl-E2/H (M00881)
- Pyrimidine deoxyribonucleotide biosynthesis, UDP => dTTP (M00938)
- Proline degradation, proline => glutamate (M00970)
- UDP-GlcNAc biosynthesis, prokaryotes, Fru-6P => UDP-GlcNAc (M00909)
- UDP-MurNAc biosynthesis, Fru-6P => UDP-MurNAc (M00995)
- PreQ1 biosynthesis, GTP => 7-Aminomethyl-7-deazaguanine (M00988)
- UDP-GlcA/GalA biosynthesis, UDP-Glc => UDP-GlcA => UDP-GalA (M00999)

Related pathways:
- Glycolysis / Gluconeogenesis; Citrate cycle (TCA cycle); Pentose phosphate pathway; Pentose and glucuronate interconversions; Fructose and mannose metabolism; Galactose metabolism; Ascorbate and aldarate metabolism; Fatty acid biosynthesis; Fatty acid degradation; Secondary bile acid biosynthesis; Ubiquinone and other terpenoid-quinone biosynthesis; Oxidative phosphorylation; Arginine biosynthesis; Purine metabolism; Pyrimidine metabolism; Alanine, aspartate and glutamate metabolism; Glycine, serine and threonine metabolism; Monobactam biosynthesis; Cysteine and methionine metabolism; Valine, leucine and isoleucine degradation; Valine, leucine and isoleucine biosynthesis; Lysine biosynthesis; Lysine degradation; Penicillin and cephalosporin biosynthesis; Arginine and proline metabolism; Carbapenem biosynthesis; Prodigiosin biosynthesis; Histidine metabolism; Tyrosine metabolism; Phenylalanine metabolism; Chlorocyclohexane and chlorobenzene degradation; Benzoate degradation; Fluorobenzoate degradation; Tryptophan metabolism; Phenylalanine, tyrosine and tryptophan biosynthesis; Novobiocin biosynthesis; Phenazine biosynthesis; beta-Alanine metabolism; Taurine and hypotaurine metabolism; Selenocompound metabolism; Cyanoamino acid metabolism; D-Amino acid metabolism; Glutathione metabolism; Starch and sucrose metabolism; Other glycan degradation; Amino sugar and nucleotide sugar metabolism; Streptomycin biosynthesis; Polyketide sugar unit biosynthesis; Acarbose and validamycin biosynthesis; Lipopolysaccharide biosynthesis; O-Antigen nucleotide sugar biosynthesis; O-Antigen repeat unit biosynthesis; Exopolysaccharide biosynthesis; Peptidoglycan biosynthesis; Teichoic acid biosynthesis; Glycerolipid metabolism; Inositol phosphate metabolism; Glycerophospholipid metabolism; alpha-Linolenic acid metabolism; Sphingolipid metabolism; Pyruvate metabolism; Dioxin degradation; Xylene degradation; Toluene degradation; Chloroalkane and chloroalkene degradation; Naphthalene degradation; Aminobenzoate degradation; Glyoxylate and dicarboxylate metabolism; Propanoate metabolism; Styrene degradation; Butanoate metabolism; C5-Branched dibasic acid metabolism; One carbon pool by folate; Methane metabolism; Carbon fixation by Calvin cycle; Other carbon fixation pathways; Thiamine metabolism; Riboflavin metabolism; Vitamin B6 metabolism; Nicotinate and nicotinamide metabolism; Pantothenate and CoA biosynthesis; Biotin metabolism; Lipoic acid metabolism; Folate biosynthesis; Porphyrin metabolism; Terpenoid backbone biosynthesis; Limonene degradation; Carotenoid biosynthesis; Pinene, camphor and geraniol degradation; Nitrogen metabolism; Sulfur metabolism; Caprolactam degradation; Degradation of flavonoids; Steroid degradation; Biosynthesis of various plant secondary metabolites
